702439.159 (emmamglass/PATHGENN): genome-scale metabolic model of Prevotella nigrescens F0103
File 702439.159.sbml in the GitHub repository emmamglass/PATHGENN.

The model has 822 reactions, 904 metabolites and 560 genes. Metabolites by compartment: cytosol 852, extracellular 52.
The model file names no subsystems; reactions are grouped by the subsystem or pathway that their identifiers have in BiGG, VMH, KEGG or MetaCyc, so a group may be only a fragment of its pathway.

Subsystems (reactions, genes):
- Reactions with no subsystem: 80, 70
- Purine metabolism: 67, 61
- Pyrimidine metabolism: 56, 47
- Exchange and demand reactions: 53, 0
- Transport: 47, 0
- Fatty acid biosynthesis: 41, 13
- Glycolysis / Gluconeogenesis: 19, 23
- Ubiquinone and other terpenoid-quinone biosynthesis: 19, 14
- Lipopolysaccharide biosynthesis: 15, 16
- Glycine, serine and threonine metabolism: 15, 19
- Arginine and proline metabolism: 15, 14
- Cysteine and methionine metabolism: 15, 21
- One carbon pool by folate: 15, 10
- Nicotinate and nicotinamide metabolism: 14, 18
- Folate biosynthesis: 14, 15
- Phenylalanine, tyrosine and tryptophan biosynthesis: 13, 15
- Glycerophospholipid metabolism: 13, 11
- Porphyrin and chlorophyll metabolism: 12, 16
- Terpenoid backbone biosynthesis: 11, 9
- Fructose and mannose metabolism: 10, 14
- Riboflavin metabolism: 10, 9
- Pantothenate and CoA biosynthesis: 10, 8
- Pentose phosphate pathway: 10, 10
- Amino sugar and nucleotide sugar metabolism: 9, 11
- Valine, leucine and isoleucine degradation: 9, 5
- Drug metabolism - other enzymes: 9, 9
- Thiamine metabolism: 8, 13
- Lysine biosynthesis: 8, 10
- Alanine, aspartate and glutamate metabolism: 8, 12
- Selenocompound metabolism: 7, 16
- Tryptophan metabolism: 7, 4
- Streptomycin biosynthesis: 6, 8
- Glutathione metabolism: 6, 6
- Pyruvate metabolism: 6, 9
- Histidine metabolism: 6, 5
- Peptidoglycan biosynthesis: 6, 9
- Chlorocyclohexane and chlorobenzene degradation: 6, 2
- Galactose metabolism: 6, 5
- Methane metabolism: 6, 6
- Fatty Acid Degradation: 5, 2
- Citrate cycle (TCA cycle): 5, 14
- Starch and sucrose metabolism: 5, 9
- Glyoxylate and dicarboxylate metabolism: 5, 10
- Phenylalanine metabolism: 5, 4
- Nitrogen metabolism: 4, 11
- Toluene degradation: 4, 2
- Biotin metabolism: 4, 3
- D-Alanine metabolism: 3, 4
- Pentose and glucuronate interconversions: 3, 2
- beta-Alanine metabolism: 3, 3
- fatty acid beta-oxidation II (peroxisome): 3, 2
- Taurine and hypotaurine metabolism: 3, 3
- Glycerolipid metabolism: 3, 7
- Butanoate metabolism: 3, 3
- Sulfur metabolism: 3, 2
- C5-Branched dibasic acid metabolism: 3, 5
- Vitamin B6 metabolism: 3, 3
- Inositol phosphate metabolism: 3, 3
- Propanoate metabolism: 3, 3
- D-Glutamine and D-glutamate metabolism: 3, 3
- Phosphonate and phosphinate metabolism: 3, 3
- superpathway of phospholipid biosynthesis I (bacteria): 3, 0
- Butirosin and neomycin biosynthesis: 2, 1
- Styrene degradation: 2, 2
- Carbon fixation in photosynthetic organisms: 2, 2
- Caprolactam degradation: 2, 3
- Fluorobenzoate degradation: 2, 1
- dTDP-3-acetamido-alpha-D-fucose biosynthesis: 2, 2
- Sphingolipid metabolism: 2, 3
- Arachidonic acid metabolism: 2, 2
- capsaicin biosynthesis: 2, 0
- archaetidylserine and archaetidylethanolamine biosynthesis: 2, 0
- Biosynthesis of unsaturated fatty acids: 1, 4
- superpathway of (Kdo)2-lipid A biosynthesis: 1, 1
- Cyanoamino acid metabolism: 1, 1
- enterobacterial common antigen biosynthesis: 1, 3
- Chloroalkane and chloroalkene degradation: 1, 2
- superpathway of seleno-compound metabolism: 1, 1
- Phenylpropanoid biosynthesis: 1, 1
- Biosynthesis of ansamycins: 1, 1
- Glycosphingolipid biosynthesis - ganglio series: 1, 2
- Lipoic acid metabolism: 1, 1
- Benzoate degradation: 1, 1
- molybdenum cofactor biosynthesis: 1, 2
- nylon-6 oligomer degradation: 1, 1
- Rapoport-Luebering glycolytic shunt: 1, 1
- N-Glycan biosynthesis: 1, 2
- Polyketide sugar unit biosynthesis: 1, 1
- Limonene and pinene degradation: 1, 1
- pyruvate fermentation to acetate and lactate I: 1, 1
- superpathway of cytosolic glycolysis (plants), pyruvate dehydrogenase and TCA cycle: 1, 1
- Ascorbate and aldarate metabolism: 1, 1
- Aminobenzoate degradation: 1, 1
- Kdo transfer to lipid IVA III (Chlamydia): 1, 1
- Tyrosine metabolism: 1, 1
- lactose degradation II: 1, 1
- Polycyclic aromatic hydrocarbon degradation: 1, 1
- Valine, leucine and isoleucine biosynthesis: 1, 0
- nitrogen fixation II (flavodoxin): 1, 0
- L-valine degradation II: 1, 0
- Lysine degradation: 1, 0
- nitrite-dependent anaerobic methane oxidation: 1, 0
- nitrate reduction I (denitrification): 1, 0
- iron reduction and absorption: 1, 0
- assimilatory sulfate reduction II: 1, 0

Biomass reaction Biomass Reaction: 0.4 Protein biosynthesis + 0.15 RNA transcription + 0.05 DNA replication + 0.05 Lipid + 0.2 Cofactor Pool + 20 H2O + 20 ATP => Biomass + 20 ADP + 20 Phosphate